Lactobacillus parabuchneri strain FAM21838 (Tjmoutinho/Lactobacillus): Pyrimidine metabolism
Organism: Lentilactobacillus parabuchneri
38 reactions and 37 genes.
The model file names no subsystems; reactions are grouped by the subsystem or pathway that their identifiers have in BiGG, VMH, KEGG or MetaCyc, so a group may be only a fragment of its pathway.

reaction | equation | compartment | EC | gene rule | PMID
rxn00364_c: ATP:CMP phosphotransferase | ATP + CMP + H+ ⇌ ADP + CDP | cytosol | 2.7.4.14, 2.7.4.25 | 152331_._18_._peg_._2205 | -
rxn06076_c: 2'-Deoxycytidine diphosphate:oxidized-thioredoxin 2'-oxidoreductase | CDP + trdrd → H2O + dCDP + trdox | cytosol | 1.17.4.1 | 152331_._18_._peg_._1099 and 152331_._18_._peg_._1811 and 152331_._18_._peg_._1812 | -
rxn01219_c: ATP:dCMP phosphotransferase | ATP + H+ + dCMP ⇌ ADP + dCDP | cytosol | 2.7.4.14, 2.7.4.25 | 152331_._18_._peg_._2205 | -
rxn05289_c: NADPH:oxidized-thioredoxin oxidoreductase | NADPH + H+ + trdox ⇌ NADP + trdrd | cytosol | 1.6.4.5, 1.8.1.9 | 152331_._18_._peg_._1860 or 152331_._18_._peg_._369 | -
rxn06075_c: 2'-Deoxyuridine 5'-diphosphate:oxidized-thioredoxin 2'-oxidoreductase | UDP + trdrd → H2O + dUDP + trdox | cytosol | 1.17.4.1 | 152331_._18_._peg_._1099 and 152331_._18_._peg_._1811 and 152331_._18_._peg_._1812 | -
rxn01517_c: ATP:dUMP phosphotransferase | ATP + H+ + dUMP ⇌ ADP + dUDP | cytosol | 2.7.4.4, 2.7.4.9 | 152331_._18_._peg_._2108 | -
rxn05235_c: 2'-Deoxyuridine 5'-triphosphate:oxydized-thioredoxin 2'-oxidoreductase | CTP + trdrd → H2O + dCTP + trdox | cytosol | 1.17.4.2 | - | -
rxn01217_c: dCMP aminohydrolase | H2O + H+ + dCMP → NH3 + dUMP | cytosol | 3.5.4.12 | 152331_._18_._peg_._116 | -
rxn01518_c: ATP:deoxyuridine 5'-phosphotransferase | ATP + Deoxyuridine ⇌ ADP + H+ + dUMP | cytosol | 2.7.1.21 | 152331_._18_._peg_._14 | -
rxn01520_c: 5,10-Methylenetetrahydrofolate:dUMP C-methyltransferase | 5-10-Methylenetetrahydrofolate + dUMP → dTMP + Dihydrofolate | cytosol | 2.1.1.45 | 152331_._18_._peg_._2197 | -
rxn01143_c: ATP:thymidine 5'-phosphotransferase | ATP + Thymidine ⇌ ADP + H+ + dTMP | cytosol | 2.7.1.21 | 152331_._18_._peg_._14 | -
rxn01513_c: ATP:dTMP phosphotransferase | ATP + H+ + dTMP ⇌ ADP + dTDP | cytosol | 2.7.4.12, 2.7.4.13, 2.7.4.9 | 152331_._18_._peg_._1820 | -
rxn01465_c: (S)-Dihydroorotate amidohydrolase | H2O + S-Dihydroorotate ⇌ H+ + N-Carbamoyl-L-aspartate | cytosol | 3.5.2.3 | 152331_._18_._peg_._603 | -
rxn00707_c: ITP:cytidine 5'-phosphotransferase | ITP + Cytidine ⇌ CMP + H+ + IDP | cytosol | 2.7.1.48 | 152331_._18_._peg_._2205 | -
rxn00715_c: ITP:uridine 5'-phosphotransferase | ITP + Uridine ⇌ H+ + IDP + UMP | cytosol | 2.7.1.48 | 152331_._18_._peg_._2072 | -
rxn00713_c: GTP:uridine 5'-phosphotransferase | GTP + Uridine ⇌ GDP + H+ + UMP | cytosol | 2.7.1.48 | 152331_._18_._peg_._2072 | -
rxn00119_c: ATP:UMP phosphotransferase | ATP + H+ + UMP ⇌ ADP + UDP | cytosol | 2.7.4.14, 2.7.4.22, 2.7.4.4 | 152331_._18_._peg_._1555 or 152331_._18_._peg_._2108 | -
rxn00709_c: ATP:uridine 5'-phosphotransferase | ATP + Uridine ⇌ ADP + H+ + UMP | cytosol | 2.7.1.48 | 152331_._18_._peg_._2072 | -
rxn00369_c: GTP:cytidine 5'-phosphotransferase | GTP + Cytidine ⇌ GDP + CMP + H+ | cytosol | 2.7.1.-, 2.7.1.48 | 152331_._18_._peg_._2072 | -
rxn00412_c: UTP:L-glutamine amido-ligase (ADP-forming) | H2O + ATP + L-Glutamine + UTP → ADP + Phosphate + L-Glutamate + CTP + 2 H+ | cytosol | 6.3.4.2 | 152331_._18_._peg_._1677 or 152331_._18_._peg_._103 | -
rxn00410_c: UTP:ammonia ligase(ADP-forming) | ATP + NH3 + UTP ⇌ ADP + Phosphate + CTP + 2 H+ | cytosol | 6.3.4.2 | 152331_._18_._peg_._1677 or 152331_._18_._peg_._103 | -
rxn01025_c: 5-Methylcytosine aminohydrolase | H2O + H+ + 5-Methylcytosine → NH3 + Thymine | cytosol | 3.5.4.1 | 152331_._18_._peg_._1223 | -
rxn00414_c: hydrogen-carbonate:L-glutamine amido-ligase (ADP-forming, carbamate-phosphorylating) | H2O + 2 ATP + L-Glutamine + H2CO3 → 2 ADP + Phosphate + L-Glutamate + 2 H+ + Carbamoylphosphate | cytosol | 6.3.5.5 | (152331_._18_._peg_._2159 or 152331_._18_._peg_._606) and (152331_._18_._peg_._2160 or 152331_._18_._peg_._605) | -
rxn01018_c: Carbamoyl-phosphate:L-aspartate carbamoyltransferase | L-Aspartate + Carbamoylphosphate → Phosphate + H+ + N-Carbamoyl-L-aspartate | cytosol | 2.1.3.2 | 152331_._18_._peg_._604 | -
rxn00365_c: ATP:cytidine 5'-phosphotransferase | ATP + Cytidine ⇌ ADP + CMP + H+ | cytosol | 2.7.1.-, 2.7.1.213, 2.7.1.48 | 152331_._18_._peg_._2072 | -
rxn00368_c: UTP:cytidine 5'-phosphotransferase | UTP + Cytidine ⇌ UDP + CMP + H+ | cytosol | 2.7.1.48 | 152331_._18_._peg_._2072 | -
rxn01800_c: Deoxycytidine aminohydrolase | H2O + H+ + Deoxycytidine → NH3 + Deoxyuridine | cytosol | 3.5.4.14, 3.5.4.5 | 152331_._18_._peg_._2100 | -
rxn01799_c: deoxyuridine:orthophosphate 2-deoxy-D-ribosyltransferase | Phosphate + Deoxyuridine ⇌ Uracil + deoxyribose-1-phosphate | cytosol | 2.4.2.1, 2.4.2.23, 2.4.2.3 | 152331_._18_._peg_._1588 or 152331_._18_._peg_._1590 | -
rxn00776_c: uracil hydro-lyase (adding D-ribose 5-phosphate;pseudouridine-5'-phosphate-forming) | Uracil + ribose-5-phosphate → H2O + Pseudouridine 5'-phosphate | cytosol | 3.2.-.-, 4.2.1.70 | (152331_._18_._peg_._1121 or 152331_._18_._peg_._2162) and 152331_._18_._peg_._2210 | -
rxn00711_c: UMP:diphosphate phospho-alpha-D-ribosyltransferase | Uracil + PRPP → PPi + H+ + UMP | cytosol | 2.4.2.9 | 152331_._18_._peg_._2161 and 152331_._18_._peg_._9 | -
rxn01366_c: Uridine:phosphate alpha-D-ribosyltransferase | Phosphate + Uridine ⇌ Uracil + Ribose 1-phosphate | cytosol | 2.4.2.2, 2.4.2.3 | 152331_._18_._peg_._1590 | -
rxn01648_c: Cytidine:orthophosphate alpha-D-ribosyltransferase | Phosphate + Cytidine ⇌ Cytosine + Ribose 1-phosphate | cytosol | 2.4.2.2 | 152331_._18_._peg_._1590 | -
rxn00717_c: Cytosine aminohydrolase | H2O + H+ + Cytosine → NH3 + Uracil | cytosol | 3.5.4.1 | 152331_._18_._peg_._1223 | -
rxn01360_c: (S)-dihydroorotate:fumarate oxidoreductase | O2 + S-Dihydroorotate → H2O2 + Orotate | cytosol | 1.3.3.1, 1.3.98.1 | 152331_._18_._peg_._475 | -
rxn01362_c: Orotidine-5'-phosphate:diphosphate phospho-alpha-D-ribosyl-transferase | PRPP + Orotate → PPi + H+ + Orotidylic acid | cytosol | 2.4.2.10 | 152331_._18_._peg_._476 or 152331_._18_._peg_._486 | -
rxn00710_c: orotidine-5'-phosphate carboxy-lyase (UMP-forming) | H+ + Orotidylic acid → CO2 + UMP | cytosol | 4.1.1.23 | 152331_._18_._peg_._477 | -
rxn01368_c: Cytidine aminohydrolase | H2O + H+ + Cytidine → NH3 + Uridine | cytosol | 3.5.4.5 | 152331_._18_._peg_._2100 | -
rxn01519_c: dUTP nucleotidohydrolase | H2O + dUTP → PPi + 2 H+ + dUMP | cytosol | 3.6.1.19, 3.6.1.23 | 152331_._18_._peg_._1789 or (152331_._18_._peg_._926 or 152331_._18_._peg_._927) | -

Genes: 152331_._18_._peg_._2205, 152331_._18_._peg_._477, 152331_._18_._peg_._1223, 152331_._18_._peg_._116, 152331_._18_._peg_._476, 152331_._18_._peg_._486, 152331_._18_._peg_._603, 152331_._18_._peg_._2072, 152331_._18_._peg_._14, 152331_._18_._peg_._1121, 152331_._18_._peg_._2162, 152331_._18_._peg_._2210, 152331_._18_._peg_._2161, 152331_._18_._peg_._9, 152331_._18_._peg_._1677, 152331_._18_._peg_._103, 152331_._18_._peg_._604, 152331_._18_._peg_._2159, 152331_._18_._peg_._606, 152331_._18_._peg_._2160, 152331_._18_._peg_._605, 152331_._18_._peg_._1590, 152331_._18_._peg_._2108, 152331_._18_._peg_._2100, 152331_._18_._peg_._475, 152331_._18_._peg_._1099, 152331_._18_._peg_._1811, 152331_._18_._peg_._1812, 152331_._18_._peg_._1555, 152331_._18_._peg_._1588, 152331_._18_._peg_._1789, 152331_._18_._peg_._926, 152331_._18_._peg_._927, 152331_._18_._peg_._1820, 152331_._18_._peg_._1860, 152331_._18_._peg_._369, 152331_._18_._peg_._2197